# Phosphatidylethanolamine Biosynthesis PE(22:0/18:0) (SMP0150730, PW152399)

Organism: Bos taurus
Category: Metabolite Pathway / Metabolic
Propagated by homology from SMP0015640

## Reactions among these elements
1. Ethanolamine + Adenosine triphosphate => O-Phosphoethanolamine + Adenosine diphosphate + Hydrogen Ion; catalysed by Choline/ethanolamine kinase
2. Cytidine triphosphate + O-Phosphoethanolamine => Pyrophosphate + CDP-ethanolamine; catalysed by Ethanolamine-phosphate cytidylyltransferase (PCYT2)
3. CDP-ethanolamine + DG(22:0/18:0/0:0) => Cytidine monophosphate + PE(22:0/18:0); catalysed by Choline/ethanolaminephosphotransferase
4. PC(22:0/18:0) + L-Serine => Choline + PS(22:0/18:0); catalysed by Phosphatidylserine synthase
5. PS(22:0/18:0) => PE(22:0/18:0) + Carbon dioxide; catalysed by Phosphatidylserine decarboxylase

## Proteins
Ethanolamine-phosphate cytidylyltransferase (PCYT2, Q5EA75)

## Metabolites
Adenosine diphosphate; Adenosine triphosphate; Carbon dioxide; CDP-ethanolamine; Choline; Cytidine monophosphate; Cytidine triphosphate; DG(22:0/18:0/0:0); Ethanolamine; Hydrogen Ion; L-Serine; O-Phosphoethanolamine; PC(22:0/18:0); PE(22:0/18:0); Phosphatidylcholine; PS(22:0/18:0); Pyrophosphate

## Summary
Phosphatidylethanolamines (PE) are a class of phospholipids that incorporate a phosphoric acid headgroup into a diacylglycerol backbone. They are the second most abundant phospholipid in eukaryotic cell membranes, and contrary to phosphatidylcholine, it is concentrated with phosphatidylserine in the cell membrane's inner leaflet. In Homo sapiens, there exist two phosphatidylethanolamine biosynthesis pathways. In the visualization, all enzymes that are dark green in colour are membrane-localized. The first pathway synthesizes phosphatidylethanolamine from ethanolamine via the Kennedy pathway. First, the cytosol-localized enzyme choline/ethanolamine kinase catalyzes the conversion of choline into phosphocholine. Second, choline-phosphate cytidylyltransferase, localized to the endoplasmic reticulum membrane, catalyzes the conversion of phosphocholine to CDP-choline. Last, choline/ethanolaminephosphotransferase catalyzes phosphatidylcholine biosynthesis from CDP-choline. It requires either magnesium or manganese ions as cofactors. Phosphatidylethanolamine is also synthesized from phosphatidylserine at the mitochondrial inner membrane by phosphatidylserine decarboxylase. Phosphatidylserine, itself, is synthesized using a base-exchange reaction with phosphatidylcholine. This reaction is catalyzed by phosphatidylserine synthase which is located in the endoplasmic reticulum membrane.

## References
PMID 19393038, PMID 16305752, PMID 6859873